A KEGG organism pathway
Organism: Candidatus Caldatribacterium sp. SIUC1
Genes are placed on KEGG's reference pathway by orthology. The organism may not use every step.
Only part of this genome's gene assignments is listed here.

Reactions
- Hypoxanthine => IMP. IMP + Diphosphate <=> Hypoxanthine + 5-Phospho-alpha-D-ribose 1-diphosphate (R01132, EC 2.4.2.8). Catalysed by hypoxanthine phosphoribosyltransferase: hpt (ACP6EK_04910).
- Guanine => GMP. GMP + Diphosphate <=> Guanine + 5-Phospho-alpha-D-ribose 1-diphosphate (R01229, EC 2.4.2.8). Catalysed by hypoxanthine phosphoribosyltransferase: hpt.
- Xanthine => Xanthosine 5'-phosphate. Xanthosine 5'-phosphate + Diphosphate <=> Xanthine + 5-Phospho-alpha-D-ribose 1-diphosphate (R02142, EC 2.4.2.8). Catalysed by hypoxanthine phosphoribosyltransferase: hpt.

The pathway described above: Nucleotide metabolism - Candidatus Caldatribacterium sp. SIUC1
KEGG pathway calu01232
Class: Pathway map
